# Biosynthesis of nucleotide sugars - Mycobacterium intracellulare subsp. intracellulare
KEGG pathway mid01250
Organism: Mycobacterium intracellulare subsp. intracellulare (Prokaryotes > Bacteria > Actinomycetota > Mycobacterium)
Projected from a reference pathway through KEGG orthologs, so not all of it need apply to this organism.
Class: Pathway map

## UDP-MurNAc biosynthesis, Fru-6P => UDP-MurNAc (module M00995, complete in this genome)
(1) D-Fructose 6-phosphate => D-Glucosamine 6-phosphate. L-Glutamine + D-Fructose 6-phosphate <=> L-Glutamate + D-Glucosamine 6-phosphate (R00768, EC 2.6.1.16). Catalysed by glutamine---fructose-6-phosphate transaminase (isomerizing): MIP_06412.
(2) D-Glucosamine 6-phosphate => alpha-D-Glucosamine 1-phosphate. alpha-D-Glucosamine 1-phosphate <=> D-Glucosamine 6-phosphate (R02060, EC 5.4.2.10). Catalysed by phosphoglucosamine mutase: MIP_06423.
(3) alpha-D-Glucosamine 1-phosphate => N-Acetyl-alpha-D-glucosamine 1-phosphate. Acetyl-CoA + alpha-D-Glucosamine 1-phosphate <=> CoA + N-Acetyl-alpha-D-glucosamine 1-phosphate (R05332, EC 2.3.1.157). Catalysed by bifunctional UDP-N-acetylglucosamine pyrophosphorylase / glucosamine-1-phosphate N-acetyltransferase: MIP_01708.
(4) N-Acetyl-alpha-D-glucosamine 1-phosphate => UDP-N-acetyl-alpha-D-glucosamine. UTP + N-Acetyl-alpha-D-glucosamine 1-phosphate <=> Diphosphate + UDP-N-acetyl-alpha-D-glucosamine (R00416, EC 2.7.7.23). Catalysed by bifunctional UDP-N-acetylglucosamine pyrophosphorylase / glucosamine-1-phosphate N-acetyltransferase: MIP_01708.
(5) UDP-N-acetyl-alpha-D-glucosamine => UDP-N-acetyl-3-(1-carboxyvinyl)-D-glucosamine. Phosphoenolpyruvate + UDP-N-acetyl-alpha-D-glucosamine <=> UDP-N-acetyl-3-(1-carboxyvinyl)-D-glucosamine + Orthophosphate (R00660, EC 2.5.1.7). Catalysed by UDP-N-acetylglucosamine 1-carboxyvinyltransferase: MIP_02195.
(6) UDP-N-acetyl-3-(1-carboxyvinyl)-D-glucosamine => UDP-N-acetylmuramate. UDP-N-acetylmuramate + NAD+ <=> UDP-N-acetyl-3-(1-carboxyvinyl)-D-glucosamine + NADH + H+ (R03191, EC 1.3.1.98). Catalysed by UDP-N-acetylmuramate dehydrogenase: MIP_06911. Alternatively: UDP-N-acetylmuramate + NADP+ <=> UDP-N-acetyl-3-(1-carboxyvinyl)-D-glucosamine + NADPH + H+ (R03192, EC 1.3.1.98). Catalysed by UDP-N-acetylmuramate dehydrogenase: MIP_06911.

## UDP-Glc biosynthesis, Glc => UDP-Glc (module M00549, complete in this genome)
(1) alpha-D-Glucose => alpha-D-Glucose 6-phosphate. ATP + alpha-D-Glucose <=> ADP + alpha-D-Glucose 6-phosphate (R01786, EC 2.7.1.2). Catalysed by glucokinase: MIP_06684. Alternatively: Polyphosphate + alpha-D-Glucose <=> Polyphosphate + alpha-D-Glucose 6-phosphate (R02189, EC 2.7.1.63). Catalysed by polyphosphate glucokinase: MIP_05157.
(2) alpha-D-Glucose 6-phosphate => D-Glucose 1-phosphate. D-Glucose 1-phosphate <=> alpha-D-Glucose 6-phosphate (R00959, EC 5.4.2.2). Catalysed by phosphoglucomutase: MIP_05759.
(3) D-Glucose 1-phosphate => UDP-glucose. UTP + D-Glucose 1-phosphate <=> Diphosphate + UDP-glucose (R00289, EC 2.7.7.9). Catalysed by UTP--glucose-1-phosphate uridylyltransferase: MIP_01609.

## dTDP-L-Rha biosynthesis, Glc-1P => dTDP-L-Rha (module M00793, complete in this genome)
(1) D-Glucose 1-phosphate => dTDP-glucose. dTTP + D-Glucose 1-phosphate <=> Diphosphate + dTDP-glucose (R02328, EC 2.7.7.24). Catalysed by glucose-1-phosphate thymidylyltransferase: MIP_07147.
(2) dTDP-glucose => dTDP-4-oxo-6-deoxy-D-glucose. dTDP-glucose <=> dTDP-4-oxo-6-deoxy-D-glucose + H2O (R06513, EC 4.2.1.46). Catalysed by dTDP-glucose 4,6-dehydratase: MIP_06455, MIP_07036.
(3) dTDP-4-oxo-6-deoxy-D-glucose <=> dTDP-4-dehydro-beta-L-rhamnose (R06514, EC 5.1.3.13). Catalysed by dTDP-4-dehydrorhamnose 3,5-epimerase: MIP_01675, MIP_06456.
(4) dTDP-4-dehydro-beta-L-rhamnose => dTDP-L-rhamnose. dTDP-L-rhamnose + NADP+ <=> dTDP-4-dehydro-beta-L-rhamnose + NADPH + H+ (R02777, EC 1.1.1.133). Catalysed by dTDP-4-dehydrorhamnose reductase: MIP_06156.

## GDP-Man biosynthesis, Fru-6P => GDP-Man (module M01000, complete in this genome)
(1) D-Fructose 6-phosphate <=> D-Mannose 6-phosphate. D-Mannose 6-phosphate <=> D-Fructose 6-phosphate (R00772, EC 5.3.1.8). Catalysed by mannose-6-phosphate isomerase: MIP_06141.
(2) D-Mannose 6-phosphate <=> D-Mannose 1-phosphate (R01818, EC 5.4.2.8). Catalysed by phosphomannomutase: MIP_06144, MIP_06254.
(3) D-Mannose 1-phosphate => GDP-mannose. GTP + D-Mannose 1-phosphate <=> Diphosphate + GDP-mannose (R00885, EC 2.7.7.13). Catalysed by mannose-1-phosphate guanylyltransferase: MIP_06154.

## GDP-L-Fuc biosynthesis, GDP-Man => GDP-L-Fuc (module M01016, complete in this genome)
(1) GDP-mannose => GDP-4-dehydro-6-deoxy-D-mannose. GDP-mannose <=> GDP-4-dehydro-6-deoxy-D-mannose + H2O (R00888, EC 4.2.1.47). Catalysed by GDPmannose 4,6-dehydratase: MIP_04608.
(2) GDP-4-dehydro-6-deoxy-D-mannose => GDP-L-fucose. GDP-L-fucose + NADP+ <=> GDP-4-dehydro-6-deoxy-D-mannose + NADPH + H+ (R05692, EC 1.1.1.271). Catalysed by GDP-L-fucose synthase: MIP_04596.

## UDP-GlcA/GalA biosynthesis, UDP-Glc => UDP-GlcA => UDP-GalA (module M00999, complete in this genome)
(1) UDP-glucose => UDP-glucuronate. UDP-glucose + H2O + 2 NAD+ <=> UDP-glucuronate + 2 NADH + 2 H+ (R00286, EC 1.1.1.22). Catalysed by UDPglucose 6-dehydrogenase: MIP_07153.
(2) UDP-glucuronate <=> UDP-D-galacturonate (R01385, EC 5.1.3.6). Catalysed by UDP-glucuronate 4-epimerase: MIP_01352, MIP_03627.

## UDP-Galf biosynthesis, UDP-Glc => UDP-Galf (module M01004, complete in this genome)
(1) UDP-glucose <=> UDP-alpha-D-galactose (R00291, EC 5.1.3.2). Catalysed by UDP-glucose 4-epimerase: MIP_00842, MIP_05428, MIP_05608, MIP_06888.
(2) UDP-alpha-D-galactose <=> UDP-alpha-D-galactofuranose (R00505, EC 5.4.99.9). Catalysed by UDP-galactopyranose mutase: MIP_00520.

## GDP-DDmanHep biosynthesis, sedoheptulose-7P => GDP-DDmanHep (module M01028, partly present)
(1) Sedoheptulose 7-phosphate <=> D-glycero-alpha-D-manno-Heptose 7-phosphate (R09769, EC 5.3.1.28). Catalysed by D-sedoheptulose 7-phosphate isomerase: MIP_01628, MIP_05346.
(2) D-glycero-alpha-D-manno-Heptose 7-phosphate => D-glycero-alpha-D-manno-Heptose 1,7-bisphosphate. D-glycero-alpha-D-manno-Heptose 7-phosphate + ATP <=> D-glycero-alpha-D-manno-Heptose 1,7-bisphosphate + ADP (R09770, EC 2.7.1.168). Catalysed by D-glycero-alpha-D-manno-heptose-7-phosphate kinase: MIP_01627.
(3) D-glycero-alpha-D-manno-Heptose 1,7-bisphosphate => D-glycero-alpha-D-manno-Heptose 1-phosphate. D-glycero-alpha-D-manno-Heptose 1,7-bisphosphate + H2O <=> D-glycero-alpha-D-manno-Heptose 1-phosphate + Orthophosphate (R09771, EC 3.1.3.83). Catalysed by D-glycero-D-manno-heptose 1,7-bisphosphate phosphatase: MIP_01630.
(4) D-glycero-alpha-D-manno-Heptose 1-phosphate => GDP-D-glycero-alpha-D-manno-heptose. Reaction R09772. No gene is listed for this step.

## Further reactions
- Sedoheptulose 7-phosphate <=> D-glycero-beta-D-manno-Heptose 7-phosphate (R05645, EC 5.3.1.28). Catalysed by D-sedoheptulose 7-phosphate isomerase: MIP_01628, MIP_05346.
- D-glycero-beta-D-manno-Heptose 1,7-bisphosphate => D-glycero-beta-D-manno-Heptose 1-phosphate. D-glycero-beta-D-manno-Heptose 1,7-bisphosphate + H2O <=> D-glycero-beta-D-manno-Heptose 1-phosphate + Orthophosphate (R05647, EC 3.1.3.82). Catalysed by D-glycero-D-manno-heptose 1,7-bisphosphate phosphatase: MIP_01630.
- alpha-D-Galactose 1-phosphate => UDP-alpha-D-galactose. UDP-glucose + alpha-D-Galactose 1-phosphate <=> D-Glucose 1-phosphate + UDP-alpha-D-galactose (R00955, EC 2.7.7.12). Catalysed by UDPglucose--hexose-1-phosphate uridylyltransferase: MIP_06756.
- D-Glucose 1-phosphate => ADP-glucose. ATP + D-Glucose 1-phosphate <=> Diphosphate + ADP-glucose (R00948, EC 2.7.7.27). Catalysed by glucose-1-phosphate adenylyltransferase: MIP_02011.
- dTDP-6-deoxy-beta-L-talose <=> dTDP-L-rhamnose (R10279, EC 5.1.3.25). Catalysed by dTDP-L-rhamnose 4-epimerase: MIP_04625, MIP_06832.
- alpha-D-Glucose 6-phosphate <=> D-Fructose 6-phosphate (R13199, EC 5.3.1.9). Catalysed by glucose-6-phosphate isomerase: MIP_01556.
- UDP-L-arabinose <=> UDP-L-arabinofuranose (R09009, EC 5.4.99.9). Catalysed by UDP-galactopyranose mutase: MIP_00520.
- D-Fructose => D-Fructose 6-phosphate. ATP + D-Fructose <=> ADP + D-Fructose 6-phosphate (R00760, EC 2.7.1.4). Catalysed by fructokinase: MIP_01542.

## Modules complete in this genome
- UDP-Glc biosynthesis, Glc => UDP-Glc (M00549)
- dTDP-L-Rha biosynthesis, Glc-1P => dTDP-L-Rha (M00793)
- UDP-GlcNAc biosynthesis, prokaryotes, Fru-6P => UDP-GlcNAc (M00909)
- UDP-MurNAc biosynthesis, Fru-6P => UDP-MurNAc (M00995)
- GDP-L-Fuc biosynthesis, GDP-Man => GDP-L-Fuc (M01016)
- UDP-GlcA/GalA biosynthesis, UDP-Glc => UDP-GlcA => UDP-GalA (M00999)
- UDP-Galf biosynthesis, UDP-Glc => UDP-Galf (M01004)
- GDP-Man biosynthesis, Fru-6P => GDP-Man (M01000)
